Murein Biosynthesis in Staphylococcus saprophyticus 772 SSAP
Subsystem of EMBL GEMs Staphylococcus saprophyticus 772 SSAP, a genome-scale metabolic model of Staphylococcus saprophyticus 772 SSAP. It holds 4 reactions and 3 genes.
The model file names no subsystems; reactions are grouped by the subsystem or pathway that their identifiers have in BiGG, VMH, KEGG or MetaCyc, so a group may be only a fragment of its pathway.

1. Murein polymerizing transglycosylase (MPTG)
   2 Undecaprenyl-diphospho-N-acetylmuramoyl-(N-acetylglucosamine)-L-ala-D-glu-meso-2,6-diaminopimeloyl-D-ala-D-ala [cytosol] → 2 H+ [cytosol] + 2 Undecaprenyl diphosphate [cytosol] + Two linked disacharide pentapeptide murein units (uncrosslinked, middle of chain) [periplasm]
   Genes: WP_048793233.1 or WP_048794142.1

2. Murein crosslinking transpeptidase 1B:(A2pm->A2pm) (periplasm) (MCTP1Bpp)
   Two linked disacharide pentapeptide murein units (uncrosslinked, middle of chain) → D-Alanyl-D-alanine + Two disacharide linked murein units, pentapeptide corsslinked tripeptide (A2pm->A2pm) (middle of chain)  (periplasm)
   Genes: WP_048793233.1 or WP_048793586.1

3. Murein L,D-carboxypeptidase (murein5p5p) (periplasm) (MLDCP2App), EC 3.4.17.13
   H2O + Two linked disacharide pentapeptide murein units (uncrosslinked, middle of chain) → D-Alanyl-D-alanine + Two linked disacharide pentapeptide and tripeptide murein units (uncrosslinked, middle of chain)  (periplasm)

4. Murein D,D-carboxypeptidase (murein5p3p) (periplasm) (MDDCP5pp), EC 3.4.16.4
   H2O + Two linked disacharide pentapeptide and tripeptide murein units (uncrosslinked, middle of chain) → D-Alanine + Two linked disacharide tetrapeptide and tripeptide murein units (uncrosslinked, middle of chain)  (periplasm)

Genes: WP_048793233.1, WP_048793586.1, WP_048794142.1